One subsystem of Roseibacterium-elongatum (paromita98/RECONSTRUCTION-OF-GENOME-SCALE-METABOLIC-MODEL), a genome-scale metabolic model of Roseicyclus elongatus: 38 reactions and 3 genes.

- CoA + 3-Oxoadipyl-CoA => Acetyl-CoA + Succinyl-CoA in the cytosol. Succinyl-CoA:acetyl-CoA C-acyltransferase (EC 2.3.1.174), encoded by NZ_CP004372_1_2277660_2278862. KEGG R00829; MetaNetX MNXR94967.
- Acetyl-CoA + Propionyl-CoA <=> CoA + 2-Methylacetoacetyl-CoA in the cytosol. acetyl-CoA:propanoyl-CoA 2-C-acetyltransferase (EC 2.3.1.9, 2.3.1.16), encoded by NZ_CP004372_1_2277660_2278862. KEGG R00927; MetaNetX MNXR95195.
- Acetyl-CoA + Butyryl-CoA <=> CoA + 3-Oxohexanoyl-CoA in the cytosol. butanoyl-CoA:acetyl-CoA C-butanoyltransferase (EC 2.3.1.9, 2.3.1.16), encoded by NZ_CP004372_1_2277660_2278862. KEGG R01177; MetaNetX MNXR95196.
- NAD + (S)-Hydroxyhexanoyl-CoA <=> H+ + NADH + 3-Oxohexanoyl-CoA in the cytosol. (S)-Hydroxyhexanoyl-CoA:NAD+ oxidoreductase (EC 1.1.1.35), encoded by NZ_CP004372_1_2295859_2297715 or NZ_CP004372_1_3503063_3505222. KEGG R04748; MetaNetX MNXR100543.
- Acetyl-CoA + Octanoyl-CoA <=> CoA + 3-Oxodecanoyl-CoA in the cytosol. Octanoyl-CoA:acetyl-CoA C-acyltransferase (EC 2.3.1.9, 2.3.1.16), encoded by NZ_CP004372_1_2277660_2278862. KEGG R03778; MetaNetX MNXR95198.
- NAD + (S)-Hydroxydecanoyl-CoA <=> H+ + NADH + 3-Oxodecanoyl-CoA in the cytosol. (S)-Hydroxydecanoyl-CoA:NAD+ oxidoreductase (EC 1.1.1.35), encoded by NZ_CP004372_1_2295859_2297715 or NZ_CP004372_1_3503063_3505222. KEGG R04743; MetaNetX MNXR100545.
- Acetyl-CoA + Myristoyl-CoA <=> CoA + 3-Oxopalmitoyl-CoA in the cytosol. myristoyl-CoA:acetylCoA C-myristoyltransferase (EC 2.3.1.9, 2.3.1.16), encoded by NZ_CP004372_1_2277660_2278862. KEGG R03991; MetaNetX MNXR95203.
- NAD + (S)-3-Hydroxyhexadecanoyl-CoA <=> H+ + NADH + 3-Oxopalmitoyl-CoA in the cytosol. (S)-3-Hydroxyhexadecanoyl-CoA:NAD+ oxidoreductase (EC 1.1.1.35), encoded by NZ_CP004372_1_2295859_2297715 or NZ_CP004372_1_3503063_3505222. KEGG R04737; MetaNetX MNXR100548.
- Acetyl-CoA + Decanoyl-CoA <=> CoA + 3-Oxododecanoyl-CoA in the cytosol. Decanoyl-CoA:acetyl-CoA C-acyltransferase (EC 2.3.1.9, 2.3.1.16), encoded by NZ_CP004372_1_2277660_2278862. KEGG R04742; MetaNetX MNXR95200.
- NAD + (S)-3-Hydroxydodecanoyl-CoA <=> H+ + NADH + 3-Oxododecanoyl-CoA in the cytosol. (S)-3-Hydroxydodecanoyl-CoA:NAD+ oxidoreductase (EC 1.1.1.35), encoded by NZ_CP004372_1_2295859_2297715 or NZ_CP004372_1_3503063_3505222. KEGG R04741; MetaNetX MNXR100546.
- Acetyl-CoA + Hexanoyl-CoA <=> CoA + 3-Oxooctanoyl-CoA in the cytosol. Hexanoyl-CoA:acetyl-CoA C-acyltransferase (EC 2.3.1.9, 2.3.1.16), encoded by NZ_CP004372_1_2277660_2278862. KEGG R04747; MetaNetX MNXR109092.
- NAD + (S)-Hydroxyoctanoyl-CoA <=> H+ + NADH + 3-Oxooctanoyl-CoA in the cytosol. (S)-Hydroxyoctanoyl-CoA:NAD+ oxidoreductase (EC 1.1.1.35), encoded by NZ_CP004372_1_2295859_2297715 or NZ_CP004372_1_3503063_3505222. KEGG R04745; MetaNetX MNXR100544.
- CoA + Benzoyl acetyl-CoA <=> H+ + Acetyl-CoA + Benzoyl-CoA in the cytosol. rxn03796 (EC 2.3.1.9, 2.3.1.16), encoded by NZ_CP004372_1_2277660_2278862. KEGG R05506; MetaNetX MNXR109642.
- Acetyl-CoA + Acyl-CoA <=> CoA + 3-Oxoacyl-CoA in the cytosol. Acyl-CoA:acetyl-CoA C-acyltransferase (EC 2.3.1.9, 2.3.1.16), encoded by NZ_CP004372_1_2277660_2278862. KEGG R00391; MetaNetX MNXR100928.
- NAD + (S)-3-Hydroxyacyl-CoA <=> H+ + NADH + 3-Oxoacyl-CoA in the cytosol. (3S)-3-Hydroxyacyl-CoA:NAD+ oxidoreductase (EC 1.1.1.35), encoded by NZ_CP004372_1_2295859_2297715 or NZ_CP004372_1_3503063_3505222. KEGG R01778; MetaNetX MNXR100551.
- Acetyl-CoA + Lauroyl-CoA <=> CoA + 3-Oxotetradecanoyl-CoA in the cytosol. Lauroyl-CoA:acetyl-CoA C-acyltransferase (EC 2.3.1.9, 2.3.1.16), encoded by NZ_CP004372_1_2277660_2278862. KEGG R03858; MetaNetX MNXR95201.
- H+ + NADH + 3-Oxotetradecanoyl-CoA => NAD + (S)-3-Hydroxytetradecanoyl-CoA in the cytosol. (S)-3-Hydroxytetradecanoyl-CoA:NAD+ oxidoreductase (EC 1.1.1.35), encoded by NZ_CP004372_1_2295859_2297715 or NZ_CP004372_1_3503063_3505222. KEGG R04739; MetaNetX MNXR100547.
- Acetyl-CoA + OPC6-CoA <=> CoA + 3-Oxo-OPC8-CoA in the cytosol. rxn07681 (EC 2.3.1.9, 2.3.1.16), encoded by NZ_CP004372_1_2277660_2278862. KEGG R07891; MetaNetX MNXR111474.
- NAD + 3-Hydroxy-OPC8-CoA <=> H+ + NADH + 3-Oxo-OPC8-CoA in the cytosol. rxn07680 (EC 1.1.1.35), encoded by NZ_CP004372_1_2295859_2297715 or NZ_CP004372_1_3503063_3505222. KEGG R07890; MetaNetX MNXR111473.
- Acetyl-CoA + OPC4-CoA <=> CoA + 3-Oxo-OPC6-CoA in the cytosol. rxn07685 (EC 2.3.1.9, 2.3.1.16), encoded by NZ_CP004372_1_2277660_2278862. KEGG R07895; MetaNetX MNXR111478.
- NAD + 3-Hydroxy-OPC6-CoA <=> H+ + NADH + 3-Oxo-OPC6-CoA in the cytosol. rxn07684 (EC 1.1.1.35), encoded by NZ_CP004372_1_2295859_2297715 or NZ_CP004372_1_3503063_3505222. KEGG R07894; MetaNetX MNXR111477.
- Acetyl-CoA + (+)-7-Isojasmonic acid CoA <=> CoA + 3-Oxo-OPC4-CoA in the cytosol. rxn07689 (EC 2.3.1.9, 2.3.1.16), encoded by NZ_CP004372_1_2277660_2278862. KEGG R07899; MetaNetX MNXR111482.
- NAD + 3-Hydroxy-OPC4-CoA <=> H+ + NADH + 3-Oxo-OPC4-CoA in the cytosol. rxn07688 (EC 1.1.1.35), encoded by NZ_CP004372_1_2295859_2297715 or NZ_CP004372_1_3503063_3505222. KEGG R07898; MetaNetX MNXR111481.
- Acetyl-CoA + (4Z,7Z,10Z,13Z,16Z,19Z)-Docosahexaenoyl-CoA <=> CoA + (6Z,9Z,12Z,15Z,18Z,21Z)-3-Oxotetracosahexa-6,9,12,15,18,21-enoyl-CoA in the cytosol. rxn07727 (EC 2.3.1.9, 2.3.1.16), encoded by NZ_CP004372_1_2277660_2278862. KEGG R07937; MetaNetX MNXR111520.
- Acetyl-CoA + (4Z,7Z,10Z,13Z,16Z)-Docosapentaenoyl-CoA <=> CoA + (6Z,9Z,12Z,15Z,18Z)-3-Oxotetracosapenta-6,9,12,15,18-enoyl-CoA in the cytosol. rxn07743 (EC 2.3.1.9, 2.3.1.16), encoded by NZ_CP004372_1_2277660_2278862. KEGG R07953; MetaNetX MNXR111536.
- CoA + 7-Methyl-3-oxo-6-octenoyl-CoA <=> Acetyl-CoA + 5-Methylhex-4-enoyl-CoA in the cytosol. 7-methyl-3-oxo-6-octenoyl-CoA:acetyl-CoA C-acyltransferase (EC 2.3.1.9, 2.3.1.16), encoded by NZ_CP004372_1_2277660_2278862. KEGG R08091; MetaNetX MNXR111670.
- CoA + 5-Methyl-3-oxo-4-hexenoyl-CoA <=> H+ + Acetyl-CoA + Dimethylacryloyl-CoA in the cytosol. 3-methylcrotonyl-CoA:acetyl-CoA C-acyltransferase (EC 2.3.1.9, 2.3.1.16), encoded by NZ_CP004372_1_2277660_2278862. KEGG R08095; MetaNetX MNXR111674.
- NAD + (S)-3-Hydroxybutyryl-CoA <=> H+ + NADH + Acetoacetyl-CoA in the cytosol. (S)-3-Hydroxybutanoyl-CoA:NAD+ oxidoreductase (EC 1.1.1.35), encoded by NZ_CP004372_1_2295859_2297715 or NZ_CP004372_1_3503063_3505222. KEGG R01975; MetaNetX MNXR100541.
- NAD + 3alpha,7alpha,24-Trihydroxy-5beta-cholestanoyl-CoA <=> H+ + NADH + 3alpha,7alpha-Dihydroxy-5beta-24-oxocholestanoyl-CoA in the cytosol. 3alpha,7alpha,24-trihydroxy-5beta-cholestanoyl-CoA:NAD+ oxidoreductase (EC 1.1.1.35), encoded by NZ_CP004372_1_2295859_2297715 or NZ_CP004372_1_3503063_3505222. KEGG R04810; MetaNetX MNXR109134.
- CoA + 3alpha,7alpha-Dihydroxy-5beta-24-oxocholestanoyl-CoA => Propionyl-CoA + Chenodeoxyglycocholoyl-CoA in the cytosol. acetyl-CoA C-acyltransferase, putative / 3-ketoacyl-CoA thiolase, putative (EC 2.3.1.9, 2.3.1.16), encoded by NZ_CP004372_1_2277660_2278862.
- NAD + 3alpha,7alpha,12alpha,24-Tetrahydroxy-5beta-cholestanoyl-CoA <=> H+ + NADH + 3alpha,7alpha,12alpha-Trihydroxy-5beta-24-oxocholestanoyl-CoA in the cytosol. 3alpha,7alpha,12alpha,24-tetrahydroxy-5beta-cholestanoyl-CoA:NAD+ oxidoreductase (EC 1.1.1.35), encoded by NZ_CP004372_1_2295859_2297715 or NZ_CP004372_1_3503063_3505222. KEGG R04812; MetaNetX MNXR109136.
- NAD + (24R,25R)-3alpha,7alpha,12alpha,24-Tetrahydroxy-5beta-cholestan-26- oyl-CoA <=> H+ + NADH + 3alpha,7alpha,12alpha-Trihydroxy-5beta-24-oxocholestanoyl-CoA in the cytosol. 3alpha,7alpha,12alpha,24-tetrahydroxy-5beta-cholestanoyl-CoA:NAD+ oxidoreductase (EC 1.1.1.35), encoded by NZ_CP004372_1_2295859_2297715 or NZ_CP004372_1_3503063_3505222.
- NAD + (Hydroxymethylphenyl)succinyl-CoA <=> H+ + NADH + Benzoylsuccinyl-CoA in the cytosol. (3S)-3-Hydroxyacyl-CoA:NAD+ oxidoreductase (EC 1.1.1.35), encoded by NZ_CP004372_1_2295859_2297715 or NZ_CP004372_1_3503063_3505222. KEGG R05575; MetaNetX MNXR109693.
- H+ + NADH + 3-Oxoadipyl-CoA => NAD + (3S)-3-Hydroxyadipyl-CoA in the cytosol. (S)-3-hydroxyacyl-CoA:NAD+ oxidoreductase (EC 1.1.1.35), encoded by NZ_CP004372_1_2295859_2297715 or NZ_CP004372_1_3503063_3505222. KEGG R06941; MetaNetX MNXR100555.
- NAD + 3-Hydroxy-5-methylhex-4-enoyl-CoA <=> H+ + NADH + 5-Methyl-3-oxo-4-hexenoyl-CoA in the cytosol. 3-hydroxy-5-methylhex-4-enoyl-CoA:NAD+ oxidoreductase (EC 1.1.1.35), encoded by NZ_CP004372_1_2295859_2297715 or NZ_CP004372_1_3503063_3505222. KEGG R08094; MetaNetX MNXR111673.
- NAD + (S)-3-Hydroxyoctadecanoyl-CoA => H+ + NADH + 3-Oxostearoyl-CoA in the cytosol. 3-hydroxyacyl-CoA dehydrogenase (3-oxooctadecanoyl-CoA) (EC 1.1.1.35), encoded by NZ_CP004372_1_2295859_2297715 or NZ_CP004372_1_3503063_3505222.
- CoA + 3-Oxostearoyl-CoA => H+ + Acetyl-CoA + Palmitoyl-CoA in the cytosol. 3-ketoacyl-CoA thiolase (EC 2.3.1.9, 2.3.1.16), encoded by NZ_CP004372_1_2277660_2278862.
- NAD + (2R)-3-hydroxy-2-methylpropanoate <=> H+ + NADH + (2S)-2-methyl-3-oxopropanoate in the cytosol. 3-Hydroxy-2-methylpropanoate:NAD+ oxidoreductase (EC 1.1.1.35), encoded by NZ_CP004372_1_2295859_2297715 or NZ_CP004372_1_3503063_3505222.

Genes: NZ_CP004372_1_2277660_2278862, NZ_CP004372_1_2295859_2297715, NZ_CP004372_1_3503063_3505222

Subsystem: androstenedione degradation II (anaerobic)